D-galactose degradation I (Leloir pathway) in an organism or community that the file does not name
Subsystem of Generated by homology with MetaCyc database (JunGeng/Microbiota-D3), a genome-scale metabolic model of an organism or community that the file does not name. It holds 4 reactions and 5 genes.

1. mutarotase;galactose-1-epimerase;Aldose 1-epimerase;aldose-1-epimerase, EC 5.1.3.3
   beta-D-galactopyranose ⇌ alpha-D-galactopyranose  (system)
   Genes: WP_076632385.1
   Rhea 28678

2. galactokinase, EC 2.7.1.6
   alpha-D-galactopyranose + ATP ⇌ ADP + alpha-D-galactose 1-phosphate + H+  (system)
   Genes: WP_089535067.1
   Rhea 13556; KEGG R01092

3. UDP-glucose 4-epimerase;UDP-galactose 4-epimerase;UDP-D-glucose/UDP-D-galactose 4-epimerase;UDP-glucose-4-epimerase, EC 5.1.3.2
   UDP-alpha-D-glucose ⇌ UDP-alpha-D-galactose  (system)
   Genes: WP_011374975.1 or WP_056948368.1
   Rhea 22171; KEGG R00291

4. phosphoglucomutase;alpha-phosphoglucomutase, EC 5.4.2.2
   alpha-D-glucopyranose 1-phosphate ⇌ D-glucose-6-phosphate  (system)
   Genes: WP_076632192.1
   Rhea 23539; KEGG R00959